One subsystem of 176279.9 (emmamglass/PATHGENN), a genome-scale metabolic model of Staphylococcus epidermidis RP62A: 29 reactions and 53 genes.
The model file names no subsystems; reactions are grouped by the subsystem or pathway that their identifiers have in BiGG, VMH, KEGG or MetaCyc, so a group may be only a fragment of its pathway.
Identifiers like std:SPPN_10495 are KEGG genes, often of other species, which seem to stand in for this genome's matching genes.

1. ALCOHOL-DEHYDROG-RXN, EC 1.1.1.1, 1.1.1.71
   Ethanol + NAD <=> Acetaldehyde + NADH + H+  (cytosol)
   Genes: std:SPPN_10495 or ser:SERP2469 or ser:SERP0257 or ser:SERP1962 or efq:DR75_2149 or ssp:SSP1623 or reh:H16_B1699 or ser:SERP0389

2. Aldehyde Dehydrogenase, Putative (Aldh), EC 1.2.1.3, 1.2.1.5
   H2O + NAD + Acetaldehyde <=> NADH + Acetate + 2 H+  (cytosol)
   Genes: ser:SERP2084 or ser:SERP1456 or ser:SERP1729 or sld:T261_0279

3. Acetyl-Coa Synthetase, EC 6.2.1.1
   ATP + CoA + Acetate => PPi + AMP + Acetyl-CoA + H+  (cytosol)
   Genes: ser:SERP2172

4. pyruvate synthase, EC 1.2.7.-, 1.2.7.1
   2 Oxidizedferredoxin + CoA + Pyruvate <=> CO2 + 2 Reducedferredoxin + Acetyl-CoA + H+  (cytosol)
   Genes: ser:SERP0857 or ser:SERP0856

5. DIHYDLIPACETRANS-RXN, EC 2.3.1.12
   Acetyl-CoA + Dihydrolipoamide <=> CoA + S-Acetyldihydrolipoamide  (cytosol)
   Genes: ser:SERP2324 or ser:SERP0682

6. 2-(alpha-Hydroxyethyl)thiamine diphosphate:lipoamide, EC 1.2.4.1
   Lipoamide + 2-Hydroxyethyl-ThPP <=> TPP + S-Acetyldihydrolipoamide  (cytosol)
   Genes: salt:AO058_01055 or ser:SERP0681 or ppd:Ppro_1027 or ser:SERP0680

7. pyruvate dehydrogenase E1 component alpha subunit, EC 1.2.4.1, 2.2.1.6, 4.1.1.1
   TPP + Pyruvate + H+ => 2-Hydroxyethyl-ThPP + CO2  (cytosol)
   Genes: salt:AO058_01055 or sep:SE1655 or ser:SERP0681 or ppd:Ppro_1027 or ser:SERP0680 or ser:SERP2155 or ser:SERP1667

8. Protein-N(pai)-phosphohistidine:sugar N(pai)-phosphotransferase, EC 2.7.1.69
   Protein N-pros-phosphohistidine + ALPHA-D-GLUCOSE <=> Protein histidine + 6-O-phosphonato-alpha-D-glucopyranose  (cytosol)
   Genes: ser:SERP0998 or ser:SERP2114

9. Protein-N(pai)-phosphohistidine:sugar N(pai)-phosphotransferase, EC 2.7.1.69
   Salicin + Protein N-pros-phosphohistidine <=> Salicin-6P + Protein histidine  (cytosol)
   Genes: ser:SERP0998

10. Protein-N(pai)-phosphohistidine:sugar N(pai)-phosphotransferase, EC 2.7.1.69
   Ursin + Protein N-pros-phosphohistidine <=> Arbutin-6P + Protein histidine  (cytosol)
   Genes: ser:SERP0998

11. RXN-6182, EC 5.3.1.9
   6-O-phosphonato-alpha-D-glucopyranose <=> 6-O-phosphonato-beta-D-fructofuranose  (cytosol)
   Genes: eio:H9L01_02140 or ser:SERP0550

12. 6-phosphofructokinase, EC 2.7.1.11
   ATP + 6-O-phosphonato-beta-D-fructofuranose <=> 1,6-di-O-phosphonato-beta-D-fructofuranose + ADP + H+  (cytosol)
   Genes: ser:SERP1262

13. D-fructose 1,6-diphosphatase, EC 3.1.3.11
   H2O + 1,6-di-O-phosphonato-beta-D-fructofuranose <=> Phosphate + 6-O-phosphonato-beta-D-fructofuranose  (cytosol)
   Genes: ser:SERP2076

14. 1,6-Diphosphofructose aldolase, EC 4.1.2.13
   1,6-di-O-phosphonato-beta-D-fructofuranose <=> Glycerone-phosphate + Glyceraldehyde3-phosphate  (cytosol)
   Genes: ser:SERP2166 or ser:SERP1732

15. Triosephosphate Isomerase, EC 5.3.1.1
   Glyceraldehyde3-phosphate <=> Glycerone-phosphate  (cytosol)
   Genes: ser:SERP0444

16. 3-phosphoglyceraldehyde dehydrogenase, EC 1.2.1.12, 1.2.1.59
   NAD + Phosphate + Glyceraldehyde3-phosphate <=> NADH + H+ + 1,3-Bisphospho-D-glycerate  (cytosol)
   Genes: ser:SERP1250 or ser:SERP0442

17. 3-PGK, EC 2.7.2.3
   3-Phosphoglycerate + ATP <=> 1,3-Bisphospho-D-glycerate + ADP  (cytosol)
   Genes: ser:SERP0443

18. ATP:alpha-D-glucose 6-phosphotransferase, EC 2.7.1.1, 2.7.1.2
   ATP + ALPHA-D-GLUCOSE <=> ADP + H+ + 6-O-phosphonato-alpha-D-glucopyranose  (cytosol)
   Genes: bmv:BMASAVP1_A0778 or aqt:FN924_15425 or ser:SERP1112

19. (S)-Lactate:NAD+ oxidoreductase, EC 1.1.1.27
   L-Lactate + NAD <=> NADH + Pyruvate + H+  (cytosol)
   Genes: ser:SERP2156

20. ATP:pyruvate 2-O-phosphotransferase, EC 2.7.1.40
   ADP + Phosphoenolpyruvate + H+ <=> ATP + Pyruvate  (cytosol)
   Genes: ser:SERP1261

21. 2-Phospho-D-glycerate 2,3-phosphomutase, EC 5.4.2.1, 5.4.2.11, 5.4.2.12
   3-Phosphoglycerate <=> 2-Phospho-D-glycerate  (cytosol)
   Genes: ser:SERP2007 or ser:SERP0052 or ser:SERP0445 or seqi:A6J79_07920

22. 14-3-2-protein, EC 4.2.1.11
   2-Phospho-D-glycerate <=> H2O + Phosphoenolpyruvate  (cytosol)
   Genes: ser:SERP0446

23. ATP:oxaloacetate carboxy-lyase (transphosphorylating), EC 4.1.1.49
   ATP + Oxaloacetate <=> ADP + CO2 + Phosphoenolpyruvate  (cytosol)
   Genes: ser:SERP1353

24. Enzyme N6-(Dihydrolipoyl)Lysine:Nad+ Oxidoreductase; Dihydrolipoyl Dehydrogenase, EC 1.8.1.4
   Dihydrolipoamide-E + NAD <=> Enzyme N6-(lipoyl)lysine + NADH + H+  (cytosol)
   Genes: ser:SERP2327 or ser:SERP0683 or ser:SERP1079

25. Phosphoglucomutase, EC 5.4.2.2, 5.4.2.5
   Glucose-1-phosphate <=> D-glucose-6-phosphate  (cytosol)
   Genes: stur:STURON_00823 or ser:SERP2055

26. Glucose-6-Phosphate Isomerase, EC 5.1.3.15, 5.3.1.9
   D-glucose-6-phosphate <=> beta-D-Glucose 6-phosphate  (cytosol)
   Genes: eio:H9L01_02140 or ser:SERP0550

27. Glucose-6-Phosphate Isomerase, EC 5.3.1.9
   beta-D-Glucose 6-phosphate <=> D-fructose-6-phosphate  (cytosol)
   Genes: eio:H9L01_02140 or ser:SERP0550

28. Glucokinase, EC 2.7.1.1, 2.7.1.2
   ATP + beta-D-Glucose <=> ADP + H+ + beta-D-Glucose 6-phosphate  (cytosol)
   Genes: bmv:BMASAVP1_A0778 or aqt:FN924_15425 or ser:SERP1112

29. Aldose 1-epimerase, EC 5.1.3.3
   D-Glucose <=> beta-D-Glucose  (cytosol)
   Genes: ser:SERP1926

Genes: std:SPPN_10495, ser:SERP2469, ser:SERP0257, ser:SERP1962, efq:DR75_2149, ssp:SSP1623, reh:H16_B1699, ser:SERP0389, ser:SERP0998, ser:SERP2114, ser:SERP0857, ser:SERP0856, ser:SERP0443, ser:SERP2156, ser:SERP1250, ser:SERP0442, salt:AO058_01055, sep:SE1655, ser:SERP0681, ppd:Ppro_1027, ser:SERP0680, ser:SERP2155, ser:SERP1667, ser:SERP1261, eio:H9L01_02140, ser:SERP0550, ser:SERP0444, ser:SERP2084, ser:SERP1456, ser:SERP1729, sld:T261_0279, ser:SERP2007, ser:SERP0052, ser:SERP0445, seqi:A6J79_07920, ser:SERP2327, ser:SERP0683, ser:SERP1079, stur:STURON_00823, ser:SERP2055, ser:SERP1262, bmv:BMASAVP1_A0778, aqt:FN924_15425, ser:SERP1112, ser:SERP2076, ser:SERP2172, ser:SERP0446, ser:SERP2324, ser:SERP0682, ser:SERP1353, ser:SERP2166, ser:SERP1732, ser:SERP1926

Subsystem: Glycolysis / Gluconeogenesis